Alternate Carbon source in an organism or community that the file does not name
Subsystem of ecoli_ed1a (areias03/areias03.github.io), a genome-scale metabolic model of an organism or community that the file does not name. It holds 3 reactions and 4 genes.
The model file names no subsystems; reactions are grouped by the subsystem or pathway that their identifiers have in BiGG, VMH, KEGG or MetaCyc, so a group may be only a fragment of its pathway.

1. D Galactosamine transport via PEPPyr  periplasm
   D Galactosamine C6H13NO5 [periplasm] + Phosphoenolpyruvate [cytosol] → D Galactosamine 6 phosphate C6H14NO8P [cytosol] + Pyruvate [cytosol]
   Genes: WP_000534351.1 and WP_000544477.1 and WP_000948837.1

2. N Acetyl D Galactosamine 6 phosphate isomerase, EC 5.3.1.-
   D Galactosamine 6 phosphate C6H14NO8P + H2O → Ammonium + D-Tagatose 6-phosphate  (cytosol)
   Genes: WP_012601764.1

3. Raffinose hydrolase, EC 3.2.1.26
   H2O + Raffinose → D-Fructose + Melibiose  (periplasm)

Genes: WP_012601764.1, WP_000534351.1, WP_000544477.1, WP_000948837.1